# Ubiquinone and other terpenoid-quinone biosynthesis - Leptolyngbya sp. 15MV
KEGG pathway lepv00130
Organism: Leptolyngbya sp. 15MV (Prokaryotes > Bacteria > Cyanobacteriota > Leptolyngbya)
Derived from the reference map by orthology, which does not show that the pathway is active here.
Only part of this genome's gene assignments is listed here.
Class: Metabolism > Metabolism of cofactors and vitamins

## Reactions
- 4-Hydroxybenzoate + all-trans-Polyprenyl diphosphate => 4-Hydroxy-3-polyprenylbenzoate. all-trans-Polyprenyl diphosphate + 4-Hydroxybenzoate <=> 4-Hydroxy-3-polyprenylbenzoate + Diphosphate (R05000, EC 2.5.1.39). Catalysed by 4-hydroxybenzoate polyprenyltransferase: ubiA (J4558_02995), ubiA (J4558_17055).
- 2-Methoxy-6-all-trans-polyprenyl-1,4-benzoquinol => 5-Methoxy-2-methyl-3-(all-trans-polyprenyl)benzene-1,4-diol. S-Adenosyl-L-methionine + 2-Methoxy-6-all-trans-polyprenyl-1,4-benzoquinol <=> S-Adenosyl-L-homocysteine + 5-Methoxy-2-methyl-3-(all-trans-polyprenyl)benzene-1,4-diol (R09737, EC 2.1.1.201). Catalysed by demethylmenaquinone methyltransferase / 2-methoxy-6-polyprenyl-1,4-benzoquinol methylase: ubiE (J4558_07025).
- Demethylmenaquinol => Menaquinol. Demethylmenaquinol + S-Adenosyl-L-methionine <=> Menaquinol + S-Adenosyl-L-homocysteine (R09736, EC 2.1.1.163). Catalysed by demethylmenaquinone methyltransferase / 2-methoxy-6-polyprenyl-1,4-benzoquinol methylase: ubiE.
- 2-Polyprenyl-6-hydroxyphenol => 2-Polyprenyl-6-methoxyphenol. 2-Polyprenyl-6-hydroxyphenol + S-Adenosyl-L-methionine <=> 2-Polyprenyl-6-methoxyphenol + S-Adenosyl-L-homocysteine (R08769, EC 2.1.1.222). Catalysed by 2-polyprenyl-6-hydroxyphenyl methylase / 3-demethylubiquinone-9 3-methyltransferase: ubiG (J4558_05390).
- 3-Demethylubiquinol => Ubiquinol. S-Adenosyl-L-methionine + 3-Demethylubiquinol <=> S-Adenosyl-L-homocysteine + Ubiquinol (R12657, EC 2.1.1.64). Catalysed by 2-polyprenyl-6-hydroxyphenyl methylase / 3-demethylubiquinone-9 3-methyltransferase: ubiG.
- Chorismate => 3-[(1-Carboxyvinyl)oxy]benzoate. Chorismate <=> 3-[(1-Carboxyvinyl)oxy]benzoate + H2O (R10666, EC 4.2.1.151). Catalysed by chorismate dehydratase: J4558_26730.
- Cyclic dehypoxanthine futalosine => 1,4-Dihydroxy-6-naphthoate. Cyclic dehypoxanthine futalosine <=> 1,4-Dihydroxy-6-naphthoate + Glycerone (R08589, EC 4.1.99.29). Catalysed by 5,8-dihydroxy-2-naphthoate synthase: J4558_08260.
- 2-Polyprenyl-6-methoxy-1,4-benzoquinone + S-Adenosyl-L-methionine <=> 2-Polyprenyl-3-methyl-6-methoxy-1,4-benzoquinone + S-Adenosyl-L-homocysteine (R08774). Catalysed by demethylmenaquinone methyltransferase / 2-methoxy-6-polyprenyl-1,4-benzoquinol methylase: ubiE.
